Path2Models BMID000000140996: Taurine and hypotaurine metabolism
Organism: Yarrowia lipolytica (strain CLIB 122 / E 150)
6 reactions and 10 genes.
The model assigns no subsystems; reactions are grouped by the KEGG pathway of their KEGG reaction, so a group may be only a fragment of its pathway. Arrows are two-way because the pipeline did not curate directions.

1. L-glutamate:NAD+ oxidoreductase (deaminating) (MNXR32818_i), EC 1.4.1.2, 1.4.1.3, 1.4.1.4
   H2O + NAD(+) + L-glutamate <=> H(+) + NADH(2-) + NH4(+) + 2-oxoglutarate  (intracellular)
   Genes: YALI0E09603g or YALI0F17820g or YALI0B19998g

2. L-Alanine:NAD+ oxidoreductase (deaminating) (MNXR621_i), EC 1.4.1.1
   H2O + L-alanine zwitterion + NAD(+) <=> H(+) + NADH(2-) + NH4(+) + pyruvate  (intracellular)
   Genes: YALI0D06325g or YALI0E16643g

3. L-Cysteine:oxygen oxidoreductase (MNXR1352_i), EC 1.13.11.20
   H(+) + 3-sulfino-L-alanine <=> dioxygen + L-cysteine zwitterion  (intracellular)
   Genes: YALI0F11627g

4. 3-Sulfo-L-alanine carboxy-lyase (taurine-forming) (MNXR3211_i), EC 4.1.1.-, 4.1.1.15, 4.1.1.29
   H(+) + L-cysteate(1-) <=> CO(2) + taurine  (intracellular)
   Genes: YALI0C16753g or YALI0F08415g

5. 3-Sulfino-L-alanine carboxy-lyase (MNXR215_i), EC 4.1.1.15, 4.1.1.29
   H(+) + 3-sulfino-L-alanine <=> CO(2) + hypotaurine zwitterion  (intracellular)
   Genes: YALI0C16753g or YALI0F08415g

6. (5-L-glutamyl)-peptide:taurine 5-glutamyltransferase (MNXR59275_i), EC 2.3.2.2
   taurine + (5-L-Glutamyl)-peptide <=> a peptide + 5-Glutamyl-taurine  (intracellular)
   Genes: YALI0C11363g or YALI0C20669g